# Cardiolipin Biosynthesis CL(12:0/21:0/i-24:0/25:0) (SMP0618400)

Organism: Rattus norvegicus
Category: Metabolite Pathway / Metabolic
Propagated by homology from SMP0191595

## Description
Cardiolipin (CL) is an important component of the inner mitochondrial membrane where it constitutes about 20% of the total lipid composition. It is essential for the optimal function of numerous enzymes that are involved in mitochondrial energy metabolism (Wikipedia). Cardiolipin biosynthesis occurs mainly in the mitochondria, but there also exists an alternative synthesis route for CDP-diacylglycerol that takes place in the endoplasmic reticulum. This second route may supplement this pathway. All membrane-localized enzymes are coloured dark green in the image. First, dihydroxyacetone phosphate (or glycerone phosphate) from glycolysis is used by the cytosolic enzyme glycerol-3-phosphate dehydrogenase [NAD(+)] to synthesize sn-glycerol 3-phosphate. Second, the mitochondrial outer membrane enzyme glycerol-3-phosphate acyltransferase esterifies an acyl-group to the sn-1 position of sn-glycerol 3-phosphate to form 1-acyl-sn-glycerol 3-phosphate (lysophosphatidic acid or LPA). Third, the enzyme 1-acyl-sn-glycerol-3-phosphate acyltransferase converts LPA into phosphatidic acid (PA or 1,2-diacyl-sn-glycerol 3-phosphate) by esterifying an acyl-group to the sn-2 position of the glycerol backbone. PA is then transferred to the inner mitochondrial membrane to continue cardiolipin synthesis. Fourth, magnesium-dependent phosphatidate cytidylyltransferase catalyzes the conversion of PA into CDP-diacylglycerol. Fifth, CDP-diacylglycerol--glycerol-3-phosphate 3-phosphatidyltransferase synthesizes phosphatidylglycerophosphate (PGP). Sixth, phosphatidylglycerophosphatase and protein-tyrosine phosphatase dephosphorylates PGP to form phosphatidylglycerol (PG). Last, cardiolipin synthase catalyzes the synthesis of cardiolipin by transferring a phosphatidyl group from a second CDP-diacylglycerol to PG. It requires a divalent metal cation cofactor.

## References
PMID 15057822, PMID 22673903, PMID 15489334, PMID 15632090